AGORA2 Salmonella enterica subsp enterica serovar Newport str SH111077: Lysine metabolism
Organism: Salmonella enterica subsp enterica serovar Newport str SH111077
22 reactions and 25 genes.

- 2-oxoadipate(2-) + CoA + NAD+ => CO2 + glutaryl-CoA(5-) + NADH in the cytosol. 2-oxodipate:lipoamide 2-oxidoreductase(decarboxylating and acceptor-succinylating), encoded by WP_000972963.1.
- N2-Acetyl-L-aminoadipyl-delta-phosphate + NADPH => N2-Acetyl-L-aminoadipate semialdehyde + NADP+ + phosphate in the cytosol. Lysine biosynthesis AAA pathway 2/AcetylCoA to Lysine, encoded by WP_000799940.1 or WP_001289141.1 or G206_RS31950.
- H2O + Lysopine + NADP+ <=> H+ + L-lysine + NADPH + Pyruvate in the cytosol. N2-(D-1-carboxylethyl)-L-lysine:NADP+ oxidoreductase (L-lysine-forming), encoded by WP_000412193.1 or G206_RS36300.
- L-lysine <=> (3S)-3,6-Diaminohexanoate in the cytosol. Lysine 2,3-aminomutase (EC 5.4.3.2), encoded by G206_RS43825.
- H+ + L-lysine => 1,5-Diaminopentane + CO2 in the cytosol. lysine decarboxylase (EC 4.1.1.18), encoded by (WP_000978691.1 or WP_001278580.1) or G206_RS36995 or G206_RS45215.
- 1,5-Diaminopentane + 2-Oxoglutarate => L-glutamate + H2O + H+ + Piperideine in the cytosol. Cadaverine aminotranferase, no gene assigned.
- 5-Aminopentanoate + 2-Oxoglutarate <=> L-glutamate + 5-Oxopentanoate in the cytosol. 5-aminopentanoate:2-oxoglutarate aminotransferase (EC 2.6.1.48), no gene assigned.
- 2-Oxoglutarate + N-Succinyl-LL-2,6-diaminoheptanedioate <=> L-glutamate + N-Succinyl-2-L-amino-6-oxoheptanedioate in the cytosol. succinyldiaminopimelate transaminase (EC 2.6.1.17), encoded by 1275974.3.4575_8.peg.
- H2O + NAD+ + 5-Oxopentanoate <=> Glutarate + 2 H+ + NADH in the cytosol. glutarate-semialdehyde:NAD+ oxidoreductase (EC 1.2.1.20), no gene assigned.
- ATP + CoA + Glutarate => ADP + glutaryl-CoA(5-) + phosphate in the cytosol. glutaryl-CoA synthetase (EC 6.2.1.6), no gene assigned.
- 2 H2O + NAD+ + Piperideine => 5-Aminopentanoate + H+ + NADH in the cytosol. Piperideine dehydrogenase (EC 1.5.1), no gene assigned.
- L-lysine <=> D-lysine in the cytosol. Lysine racemase, encoded by G206_RS37850 or G206_RS44910.
- D-lysine <=> 2,5-Diaminohexanoate in the cytosol. D-2,6-Diaminohexanoic acid 5,6-aminomutase, encoded by WP_000045262.1.
- L-Aspartate 4-semialdehyde + Pyruvate <=> 4-hydroxy-tetrahydrodipicolinate + H2O + H+ in the cytosol. 4-hydroxy-tetrahydrodipicolinate synthase, encoded by 1275974.3.2719.peg.
- 4-hydroxy-tetrahydrodipicolinate + H+ + NADH <=> H2O + NAD+ + 2,3,4,5-Tetrahydrodipicolinate in the cytosol. 4-hydroxy-tetrahydrodipicolinate reductase, encoded by 1275974.3.3761.peg.
- H2O + Succinyl-CoA + 2,3,4,5-Tetrahydrodipicolinate => CoA + N-Succinyl-2-L-amino-6-oxoheptanedioate in the cytosol. tetrahydrodipicolinate succinylase (EC 2.3.1.117), encoded by 1275974.3.4362.peg.
- H2O + N6-Acetyl-LL-2,6-diaminoheptanedioate <=> LL-2,6-Diaminoheptanedioate + Acetate in the cytosol. N-acetyl-L,L-diaminopimelate deacetylase (EC 3.5.1.47), encoded by 1275974.3.4283_17.peg.
- LL-2,6-Diaminoheptanedioate <=> meso-2,6-Diaminoheptanedioate in the cytosol. diaminopimelate epimerase (EC 5.1.1.7), encoded by WP_001160671.1 or G206_RS44735.
- meso-2,6-Diaminoheptanedioate + H+ => CO2 + L-lysine in the cytosol. diaminopimelate decarboxylase (EC 4.1.1.20), encoded by 1275974.3.2851_21.peg or 1275974.3.4162_21.peg.
- S-Adenosyl-L-methionine + Peptidyl-L-lysine => Protein N6-Methyl-L-Lysine + S-Adenosyl-L-homocysteine in the cytosol. HMR 6975 (EC 2.1.1.43), encoded by G206_RS38405.
- Protein N6-Methyl-L-Lysine + S-Adenosyl-L-methionine => Protein N6,N6-dimethyl-L-lysine + S-Adenosyl-L-homocysteine in the cytosol. S-Adenosyl-L-Methionine:Cytochrome-C-L-Lysine N6-Methyltransferase (EC 2.1.1.43), encoded by G206_RS38405.
- H2O + N-Succinyl-LL-2,6-diaminoheptanedioate => LL-2,6-Diaminoheptanedioate + Succinate in the cytosol. succinyl-diaminopimelate desuccinylase (EC 3.5.1.18), encoded by 1275974.3.2725.peg.

Genes: WP_000972963.1, 1275974.3.3761.peg, 1275974.3.2719.peg, WP_000799940.1, WP_001289141.1, G206_RS31950, WP_000412193.1, G206_RS36300, WP_000045262.1, 1275974.3.4283_17.peg, 1275974.3.2851_21.peg, 1275974.3.4162_21.peg, WP_001160671.1, G206_RS44735, G206_RS38405, G206_RS43825, WP_000978691.1, WP_001278580.1, G206_RS36995, G206_RS45215, G206_RS37850, G206_RS44910, 1275974.3.2725.peg, 1275974.3.4575_8.peg, 1275974.3.4362.peg